One subsystem of BT (cumbof/muODE), a genome-scale metabolic model of an organism or community that the file does not name: 4 reactions and 1 gene.

1. AMP:diphosphate phospho-D-ribosyltransferase, EC 2.4.2.7
   PRPP + Adenine → H+ + AMP + PPi  (cytosol)
   Genes: CP092641_1_1148

2. GMP:diphosphate 5-phospho-alpha-D-ribosyltransferase, EC 2.4.2.22
   PRPP + Guanine → H+ + PPi + GMP  (cytosol)
   Genes: CP092641_1_1148

3. 1-(5'-Phosphoribosyl)-5-amino-4-imidazolecarboxamide:pyrophosphate phosphoribosyltransferase, EC 2.4.2.7
   PRPP + 5-Amino-4-imidazolecarboxyamide → H+ + PPi + AICAR  (cytosol)
   Genes: CP092641_1_1148

4. adenine phosphoribosyltransferase, EC 2.4.2.7
   H+ + PPi + AICAR ⇌ PRPP + C04051  (cytosol)
   Genes: CP092641_1_1148

Subsystem: (aminomethyl)phosphonate degradation